A KEGG organism pathway
Organism: Salmonella enterica subsp. enterica serovar Tennessee (Prokaryotes > Bacteria > Enterobacteria > Salmonella)
Derived from the reference map by orthology, which does not show that the pathway is active here.

## Reaction sequence 1
1) Acetyl-CoA <=> Acetyl phosphate. Acetyl-CoA + Orthophosphate <=> CoA + Acetyl phosphate (R00230, EC 2.3.1.8). Catalysed by phosphate acetyltransferase: SEET0819_18780.
2) Acetyl phosphate <=> Acetate. ATP + Acetate <=> ADP + Acetyl phosphate (R00315, EC 2.7.2.1). Catalysed by acetate kinase: SEET0819_18775.

## Reaction sequence 2 (genes listed for only part of it)
1) Acetyl-CoA => Pyruvate. 2 Reduced ferredoxin + Acetyl-CoA + CO2 + 2 H+ <=> 2 Oxidized ferredoxin + Pyruvate + CoA (R01196, EC 1.2.7.1). Catalysed by pyruvate-ferredoxin/flavodoxin oxidoreductase: SEET0819_14950. Alternatively: Pyruvate + CoA + Oxidized flavodoxin <=> Acetyl-CoA + CO2 + Reduced flavodoxin (R10866, EC 1.2.8.1). Catalysed by pyruvate-ferredoxin/flavodoxin oxidoreductase: SEET0819_14950.
2) Pyruvate => Phosphoenolpyruvate. ATP + Pyruvate + H2O <=> AMP + Phosphoenolpyruvate + Orthophosphate (R00199, EC 2.7.9.2). Catalysed by pyruvate, water dikinase: SEET0819_13390.
3) Phosphoenolpyruvate => Oxaloacetate. Orthophosphate + Oxaloacetate <=> H2O + Phosphoenolpyruvate + CO2 (R00345, EC 4.1.1.31). Catalysed by phosphoenolpyruvate carboxylase: SEET0819_04410.
4) Oxaloacetate => (S)-Malate. (S)-Malate + NAD+ <=> Oxaloacetate + NADH + H+ (R00342, EC 1.1.1.37). Catalysed by malate dehydrogenase: SEET0819_00400.
5) (S)-Malate <=> Fumarate. (S)-Malate <=> Fumarate + H2O (R01082, EC 4.2.1.2). Catalysed by fumarate hydratase D: SEET0819_13590; fumarate hydratase, class I: SEET0819_05325, SEET0819_14000; fumarate hydratase subunit alpha: SEET0819_10750; fumarate hydratase subunit beta: SEET0819_10745; fumarate hydratase, class II: fumC (SEET0819_14005).
6) Fumarate <=> Succinate. Quinone + Succinate <=> Hydroquinone + Fumarate (R02164, EC 1.3.5.1). Catalysed by succinate dehydrogenase flavoprotein subunit: sdhA (SEET0819_10580); succinate dehydrogenase iron-sulfur subunit: sdhB (SEET0819_10585); succinate dehydrogenase cytochrome b subunit: sdhC (SEET0819_10570); succinate dehydrogenase membrane anchor subunit: sdhD (SEET0819_10575); succinate dehydrogenase flavoprotein subunit: SEET0819_05590; succinate dehydrogenase iron-sulfur subunit: SEET0819_05585; succinate dehydrogenase subunit C: SEET0819_05580; succinate dehydrogenase subunit D: SEET0819_05575.
7) Succinate => Succinyl-CoA. ATP + Succinate + CoA <=> ADP + Orthophosphate + Succinyl-CoA (R00405, EC 6.2.1.5). Catalysed by succinyl-CoA synthetase alpha subunit: SEET0819_10605; succinyl-CoA synthetase beta subunit: sucC (SEET0819_10600).
8) Succinyl-CoA => 2-Oxoglutarate. Reaction R01197. No gene is listed for this step.
9) 2-Oxoglutarate => Isocitrate. Isocitrate + NADP+ <=> 2-Oxoglutarate + CO2 + NADPH + H+ (R00267, EC 1.1.1.42). Catalysed by isocitrate dehydrogenase: SEET0819_12835.
10) Isocitrate => cis-Aconitate. Isocitrate <=> cis-Aconitate + H2O (R01900, EC 4.2.1.3). Catalysed by aconitate hydratase 2 / 2-methylisocitrate dehydratase: SEET0819_07680; aconitate hydratase A / 2-methylisocitrate dehydratase: SEET0819_15295.
11) cis-Aconitate => Citrate. Citrate <=> cis-Aconitate + H2O (R01325, EC 4.2.1.3). Catalysed by aconitate hydratase 2 / 2-methylisocitrate dehydratase: SEET0819_07680; aconitate hydratase A / 2-methylisocitrate dehydratase: SEET0819_15295.
12) Citrate => (3S)-Citryl-CoA. Reaction R01322. No gene is listed for this step.
13) (3S)-Citryl-CoA => Oxaloacetate + Acetyl-CoA. Reaction R00354. No gene is listed for this step.

## Further reactions
  Acetyl-CoA => Malonyl-CoA. ATP + Acetyl-CoA + HCO3- <=> ADP + Orthophosphate + Malonyl-CoA (R00742, EC 6.4.1.2). Catalysed by acetyl-CoA carboxylase, biotin carboxylase subunit: SEET0819_00505; acetyl-CoA carboxylase carboxyl transferase subunit alpha: SEET0819_08090; acetyl-CoA carboxylase carboxyl transferase subunit beta: SEET0819_18930; acetyl-CoA carboxylase biotin carboxyl carrier protein: SEET0819_00500.
  Acetoacetyl-CoA => Acetyl-CoA. 2 Acetyl-CoA <=> CoA + Acetoacetyl-CoA (R00238, EC 2.3.1.9). Catalysed by acetyl-CoA C-acetyltransferase: SEET0819_21965.
  CO2 => Formate. CO2 + Hydrogen <=> Formate (R12754, EC 1.17.98.5). Catalysed by formate dehydrogenase (hydrogenase) / hydrogen-dependent carbon dioxide reductase: SEET0819_05240, SEET0819_05245.
  10-Formyltetrahydrofolate => 5,10-Methenyltetrahydrofolate. 5,10-Methenyltetrahydrofolate + H2O <=> 10-Formyltetrahydrofolate + H+ (R01655, EC 3.5.4.9). Catalysed by methylenetetrahydrofolate dehydrogenase (NADP+) / methenyltetrahydrofolate cyclohydrolase: SEET0819_09665.
  5,10-Methenyltetrahydrofolate => 5,10-Methylenetetrahydrofolate. 5,10-Methylenetetrahydrofolate + NADP+ <=> 5,10-Methenyltetrahydrofolate + NADPH (R01220, EC 1.5.1.5). Catalysed by methylenetetrahydrofolate dehydrogenase (NADP+) / methenyltetrahydrofolate cyclohydrolase: SEET0819_09665.
  5,10-Methylenetetrahydrofolate => 5-Methyltetrahydrofolate. 5-Methyltetrahydrofolate + NAD+ <=> 5,10-Methylenetetrahydrofolate + NADH + H+ (R07168, EC 1.5.1.54). Catalysed by methylenetetrahydrofolate reductase (NADH): metF (SEET0819_04375).
  Acetate => Acetyl-CoA. ATP + Acetate + CoA <=> AMP + Diphosphate + Acetyl-CoA (R00235, EC 6.2.1.1). Catalysed by acetyl-CoA synthetase: SEET0819_05195.

Name of this pathway: Carbon fixation pathways in prokaryotes - Salmonella enterica subsp. enterica serovar Tennessee
KEGG pathway senc00720
Class: Metabolism > Energy metabolism

Carbon fixation is an important pathway for autotrophs living in various environments. Plants and cyanobacteria fix CO2 as organic compounds using solar energy mainly by the reductive pentose phosphate cycle (also called Calvin cycle, Calvin-Benson cycle, or Calvin-Benson-Bassham cycle). There are, at least, five additional carbon fixation pathways known to exist in autotrophic bacteria and archaea, which differ in reducing compounds, energy source, and oxygen sensitivity of enzymes. (i) The reductive citric acid cycle (Arnon-Buchanan cycle) is found in microaerophiles and anaerobes, such as green sulfur bacteria. In one complete turn of this cycle, four molecules of CO2 are fixed by the enzymes that are sensitive to oxygen, resulting in the production of one molecule of oxaloacetate, which is itself an intermediate of the cycle. (ii) The reductive acetyl-CoA pathway (Wood-Ljungdahl pathway) is found in strictly anaerobic bacteria and archaea (Proteobacteria, Planctomycetes, Spirochaetes, and Euryarchaeota), some of which are methane-forming. A bifunctional enzyme, carbon monoxide dehydrogenase/acetyl-CoA synthase, catalyzes the reactions from CO2 to CO and from CO2 to a methyl group, and then to generate acetyl-CoA. (iii) The 3-hydroxypropionate bicycle is found in some green non-sulphur bacteria of the family Chloroflexaceae. In one complete turn of this bicycle, three molecules of bicarbonate are converted into one molecule of pyruvate. In addition, this bicycle provides the secondary benefit of useful intermediates for biosynthesis: acetyl-CoA, glyoxylate, and succinyl-CoA. (iv) The hydroxypropionate-hydroxybutyrate cycle is found in aerobic Crenarchaeota, Acidianus, Metallosphaera, and Sulfolobales. Some of the intermediates and the carboxylation reactions are the same as in the 3-hydroxypropionate bicycle. One complete turn of this cycle generates two molecules of acetyl-CoA, one of which is reutilized in the the cycle and the other is removed for cell material biosynthesis. (v) The dicarboxylate-hydroxybutyrate cycle was named after its intermediates: succinate (a kind of dicarboxylate) and hydroxybutyrate. This cycle has been found only in Ignicoccus hospitals, a strictly anaerobic hyperthermophilic archaea. Recent genome study suggests that this cycle may exist in Desulfurococcales (to which Ignicoccus belongs) and Thermoproteales (a taxon close to the origin of archaea). The first half of the cycle, from acetyl-CoA to succinate-CoA, corresponds to the reductive citric acid cycle and the latter half of the cycle, from succinate-CoA to two molecules of acetyl-CoA, corresponds to the hydroxypropionate-hydroxybutyrate cycle.

## Modules complete in this genome
  Phosphate acetyltransferase-acetate kinase pathway, acetyl-CoA => acetate (M00579)
